# Biosynthesis of secondary metabolites - Rhizobium binae (part 3 of 3)
KEGG pathway rbq01110
Organism: Rhizobium binae (Prokaryotes > Bacteria > Alphaproteobacteria > Rhizobium)
Derived from the reference map by orthology, which does not show that the pathway is active here.

Further reactions:
sn-Glycerol 3-phosphate <=> Glycerone phosphate. sn-Glycerol 3-phosphate + NAD+ <=> Glycerone phosphate + NADH + H+ (R00842, EC 1.1.1.94). Catalysed by glycerol-3-phosphate dehydrogenase (NAD(P)+): J2J99_20765.
sn-Glycerol 3-phosphate <=> Glycerone phosphate. sn-Glycerol 3-phosphate + NADP+ <=> Glycerone phosphate + NADPH + H+ (R00844, EC 1.1.1.94). Catalysed by glycerol-3-phosphate dehydrogenase (NAD(P)+): J2J99_20765.
sn-Glycerol 3-phosphate <=> Glycerone phosphate. sn-Glycerol 3-phosphate + FAD <=> Glycerone phosphate + FADH2 (R00848, EC 1.1.5.3). Catalysed by glycerol-3-phosphate dehydrogenase: glpD (J2J99_33140), J2J99_33805.
sn-Glycerol 3-phosphate <=> 1-Acyl-sn-glycerol 3-phosphate. Acyl phosphate + sn-Glycerol 3-phosphate <=> 1-Acyl-sn-glycerol 3-phosphate + Orthophosphate (R12241, EC 2.3.1.275). Catalysed by acyl phosphate:glycerol-3-phosphate acyltransferase: plsY (J2J99_08400).
D-Ribulose 5-phosphate <=> D-Xylulose 5-phosphate (R01529, EC 5.1.3.1). Catalysed by ribulose-phosphate 3-epimerase: J2J99_11905.
2-Polyprenyl-6-methoxyphenol <=> 2-Polyprenyl-6-methoxy-1,4-benzoquinone. 2-Polyprenyl-6-methoxyphenol + Oxygen <=> 2-Polyprenyl-6-methoxy-1,4-benzoquinone + H2O (R08773, EC 1.14.13.-). Catalysed by 2-octaprenyl-6-methoxyphenol hydroxylase: J2J99_10325, J2J99_21185.
2-Polyprenyl-6-methoxy-1,4-benzoquinone <=> 2-Polyprenyl-3-methyl-6-methoxy-1,4-benzoquinone. 2-Polyprenyl-6-methoxy-1,4-benzoquinone + S-Adenosyl-L-methionine <=> 2-Polyprenyl-3-methyl-6-methoxy-1,4-benzoquinone + S-Adenosyl-L-homocysteine (R08774). Catalysed by demethylmenaquinone methyltransferase / 2-methoxy-6-polyprenyl-1,4-benzoquinol methylase: ubiE.
D-Fructose 1,6-bisphosphate <=> Glycerone phosphate + D-Glyceraldehyde 3-phosphate (R01068, EC 4.1.2.13). Catalysed by fructose-bisphosphate aldolase, class I: J2J99_18555.
D-Glyceraldehyde 3-phosphate <=> Glycerone phosphate (R01015, EC 5.3.1.1). Catalysed by triosephosphate isomerase (TIM): J2J99_11430.
D-Glyceraldehyde 3-phosphate <=> 3-Phospho-D-glyceroyl phosphate. D-Glyceraldehyde 3-phosphate + Orthophosphate + NAD+ <=> 3-Phospho-D-glyceroyl phosphate + NADH + H+ (R01061, EC 1.2.1.12). Catalysed by glyceraldehyde 3-phosphate dehydrogenase (phosphorylating): gap (J2J99_18530).
D-Glyceraldehyde 3-phosphate + D-Fructose 6-phosphate <=> D-Erythrose 4-phosphate + D-Xylulose 5-phosphate. D-Fructose 6-phosphate + D-Glyceraldehyde 3-phosphate <=> D-Erythrose 4-phosphate + D-Xylulose 5-phosphate (R01067, EC 2.2.1.1). Catalysed by transketolase: J2J99_12470, J2J99_12475, tkt (J2J99_18525).
D-Glyceraldehyde 3-phosphate + Sedoheptulose 7-phosphate <=> D-Xylulose 5-phosphate + D-Ribose 5-phosphate. Sedoheptulose 7-phosphate + D-Glyceraldehyde 3-phosphate <=> D-Ribose 5-phosphate + D-Xylulose 5-phosphate (R01641, EC 2.2.1.1). Catalysed by transketolase: J2J99_12470, J2J99_12475, tkt.
D-Ribose 5-phosphate <=> 5-Phospho-alpha-D-ribose 1-diphosphate. ATP + D-Ribose 5-phosphate <=> AMP + 5-Phospho-alpha-D-ribose 1-diphosphate (R01049, EC 2.7.6.1). Catalysed by ribose-phosphate pyrophosphokinase: J2J99_15855, J2J99_28490.
D-Ribose 5-phosphate <=> D-Ribulose 5-phosphate (R01056, EC 5.3.1.6). Catalysed by ribose 5-phosphate isomerase A: rpiA (J2J99_12375).
D-Glyceraldehyde 3-phosphate + Sedoheptulose 7-phosphate <=> D-Erythrose 4-phosphate + D-Fructose 6-phosphate. Sedoheptulose 7-phosphate + D-Glyceraldehyde 3-phosphate <=> D-Erythrose 4-phosphate + D-Fructose 6-phosphate (R08575, EC 2.2.1.2). Catalysed by transaldolase: tal (J2J99_19470).
D-Fructose 6-phosphate <=> D-Fructose 1,6-bisphosphate. Diphosphate + D-Fructose 6-phosphate <=> Orthophosphate + D-Fructose 1,6-bisphosphate (R00764, EC 2.7.1.90). Catalysed by diphosphate-dependent phosphofructokinase: J2J99_15080.
2-Oxoadipate <=> Glutaryl-CoA. 2-Oxoadipate + CoA + NAD+ <=> Glutaryl-CoA + CO2 + NADH + H+ (R01933, EC 1.2.1.-). Catalysed by dihydrolipoyl dehydrogenase: lpdA, J2J99_20590; 2-oxoglutarate dehydrogenase E2 component (dihydrolipoamide succinyltransferase): odhB.
Glutaryl-CoA <=> Crotonoyl-CoA. Glutaryl-CoA + Electron-transferring flavoprotein <=> Crotonoyl-CoA + Reduced electron-transferring flavoprotein + CO2 (R02488, EC 1.3.8.6). Catalysed by glutaryl-CoA dehydrogenase: J2J99_27945.
Deacetylcephalosporin C <=> Cephalosporin C. Cephalosporin C + H2O <=> Deacetylcephalosporin C + Acetate (R03062, EC 3.1.1.41). Catalysed by cephalosporin-C deacetylase: J2J99_13235.
Indole <=> L-Tryptophan. L-Serine + Indole <=> L-Tryptophan + H2O (R00674, EC 4.2.1.20). Catalysed by tryptophan synthase alpha chain: trpA; tryptophan synthase beta chain: trpB.
L-Arginine <=> Urea + L-Ornithine. L-Arginine + H2O <=> L-Ornithine + Urea (R00551, EC 3.5.3.1). Catalysed by arginase: rocF (J2J99_20415).
Urea <=> Urea-1-carboxylate. ATP + Urea + HCO3- <=> ADP + Orthophosphate + Urea-1-carboxylate (R00774, EC 6.3.4.6). Catalysed by urea/guanidine carboxylase: uca (J2J99_33325).
Urea-1-carboxylate <=> CO2. Urea-1-carboxylate + H2O <=> 2 CO2 + 2 Ammonia (R00005, EC 3.5.1.54). Catalysed by allophanate hydrolase: atzF (J2J99_33320).
L-Arginine <=> L-Citrulline. L-Arginine + H2O <=> L-Citrulline + Ammonia (R00552, EC 3.5.3.6). Catalysed by arginine deiminase: arcA (J2J99_00640).
L-Arginine <=> Agmatine. L-Arginine <=> Agmatine + CO2 (R00566, EC 4.1.1.19). Catalysed by arginine decarboxylase: J2J99_00610.
Agmatine <=> Putrescine. Agmatine + H2O <=> Putrescine + Urea (R01157, EC 3.5.3.11). Catalysed by agmatinase: speB (J2J99_08060).
Propanoyl-CoA <=> (S)-Methylmalonyl-CoA. ATP + Propanoyl-CoA + HCO3- <=> ADP + Orthophosphate + (S)-Methylmalonyl-CoA (R01859, EC 6.4.1.3). Catalysed by propionyl-CoA carboxylase alpha subunit: J2J99_11635; propionyl-CoA carboxylase beta subunit: J2J99_11660; acetyl-CoA/propionyl-CoA/long-chain acyl-CoA carboxylase, biotin carboxylase, biotin carboxyl carrier protein: J2J99_12505, J2J99_29520.
Prephenate <=> 3-(4-Hydroxyphenyl)pyruvate. Prephenate + NAD+ <=> 3-(4-Hydroxyphenyl)pyruvate + CO2 + NADH + H+ (R01728, EC 1.3.1.12). Catalysed by cyclohexadieny/prephenate dehydrogenase: J2J99_20190.
Isocitrate <=> Oxalosuccinate. Isocitrate + NADP+ <=> Oxalosuccinate + NADPH + H+ (R01899, EC 1.1.1.42). Catalysed by isocitrate dehydrogenase: J2J99_12095, J2J99_30405.
Oxalosuccinate <=> 2-Oxoglutarate. Oxalosuccinate <=> 2-Oxoglutarate + CO2 (R00268, EC 1.1.1.42). Catalysed by isocitrate dehydrogenase: J2J99_12095, J2J99_30405.
(S)-Malate <=> Fumarate. (S)-Malate <=> Fumarate + H2O (R01082, EC 4.2.1.2). Catalysed by fumarate hydratase, class I: J2J99_12400; fumarate hydratase, class II: fumC (J2J99_12395).
D-Glucose 1-phosphate <=> alpha-D-Glucose 6-phosphate (R00959, EC 5.4.2.2). Catalysed by phosphoglucomutase: J2J99_19075.
alpha-D-Glucose 6-phosphate <=> beta-D-Glucose 6-phosphate (R02739, EC 5.3.1.9). Catalysed by glucose-6-phosphate isomerase: pgi (J2J99_02550).
beta-D-Glucose 6-phosphate <=> D-Glucono-1,5-lactone 6-phosphate. beta-D-Glucose 6-phosphate + NADP+ <=> D-Glucono-1,5-lactone 6-phosphate + NADPH + H+ (R02736, EC 1.1.1.363, 1.1.1.49). Catalysed by glucose-6-phosphate 1-dehydrogenase: zwf (J2J99_03715), J2J99_06210.
D-Glucono-1,5-lactone 6-phosphate <=> 6-Phospho-D-gluconate. D-Glucono-1,5-lactone 6-phosphate + H2O <=> 6-Phospho-D-gluconate (R02035, EC 3.1.1.31). Catalysed by 6-phosphogluconolactonase: pgl (J2J99_03710).
6-Phospho-D-gluconate <=> D-Ribulose 5-phosphate. 6-Phospho-D-gluconate + NADP+ <=> D-Ribulose 5-phosphate + CO2 + NADPH + H+ (R01528, EC 1.1.1.44). Catalysed by 6-phosphogluconate dehydrogenase: gndA (J2J99_12855), gnd (J2J99_18480).
6-Phospho-D-gluconate <=> D-Ribulose 5-phosphate. 6-Phospho-D-gluconate + NAD+ <=> D-Ribulose 5-phosphate + CO2 + NADH + H+ (R10221, EC 1.1.1.343). Catalysed by 6-phosphogluconate dehydrogenase: gndA, gnd.
beta-D-Glucose 6-phosphate <=> D-Glucono-1,5-lactone 6-phosphate. beta-D-Glucose 6-phosphate + NAD+ <=> D-Glucono-1,5-lactone 6-phosphate + NADH + H+ (R10907, EC 1.1.1.363). Catalysed by glucose-6-phosphate 1-dehydrogenase: zwf, J2J99_06210.
alpha-D-Glucose 6-phosphate <=> beta-D-Fructose 6-phosphate (R02740, EC 5.3.1.9). Catalysed by glucose-6-phosphate isomerase: pgi.
alpha-D-Glucose 6-phosphate <=> D-Fructose 6-phosphate (R13199, EC 5.3.1.9). Catalysed by glucose-6-phosphate isomerase: pgi.
D-Glucose 1-phosphate <=> D-Glucose 6-phosphate (R08639, EC 5.4.2.2). Catalysed by phosphoglucomutase: J2J99_19075.
D-Glucose 6-phosphate <=> D-Glucose. ATP + D-Glucose <=> ADP + D-Glucose 6-phosphate (R00299, EC 2.7.1.2). Catalysed by glucokinase: J2J99_01075, J2J99_28500.
D-Glucono-1,5-lactone <=> D-Gluconic acid. D-Glucono-1,5-lactone + H2O <=> D-Gluconic acid (R01519, EC 3.1.1.17). Catalysed by gluconolactonase: J2J99_19640, J2J99_25315, J2J99_26185, J2J99_26535.
D-Gluconic acid <=> 6-Phospho-D-gluconate. ATP + D-Gluconic acid <=> ADP + 6-Phospho-D-gluconate (R01737, EC 2.7.1.12). Catalysed by gluconokinase: J2J99_03955, J2J99_26560.
D-Glucose <=> D-Glucono-1,5-lactone. D-Glucose + Ubiquinone <=> D-Glucono-1,5-lactone + Ubiquinol (R06620, EC 1.1.5.2). Catalysed by quinoprotein glucose dehydrogenase: J2J99_06445.
D-Glucose 6-phosphate <=> D-Fructose 6-phosphate (R00771, EC 5.3.1.9). Catalysed by glucose-6-phosphate isomerase: pgi.
1D-myo-Inositol 3-phosphate <=> myo-Inositol. 1D-myo-Inositol 3-phosphate + H2O <=> myo-Inositol + Orthophosphate (R01187, EC 3.1.3.25). Catalysed by myo-inositol-1(or 4)-monophosphatase: J2J99_04440, J2J99_18625, J2J99_25395, J2J99_33500, J2J99_33575.
myo-Inositol <=> 2,4,6/3,5-Pentahydroxycyclohexanone. myo-Inositol + NAD+ <=> 2,4,6/3,5-Pentahydroxycyclohexanone + NADH + H+ (R01183, EC 1.1.1.18). Catalysed by myo-inositol 2-dehydrogenase / D-chiro-inositol 1-dehydrogenase: iolG (J2J99_16580).
Starch <=> D-Glucose 1-phosphate. Starch + Orthophosphate <=> Amylose + D-Glucose 1-phosphate (R02111, EC 2.4.1.1). Catalysed by glycogen phosphorylase: J2J99_19055; 4-alpha-glucanotransferase: malQ (J2J99_24215).
Starch <=> Maltose + Dextrin. Starch <=> Dextrin + Maltose (R02112, EC 3.2.1.1). Catalysed by maltose alpha-D-glucosyltransferase / alpha-amylase: J2J99_11855, J2J99_17160, treS (J2J99_24140).
Maltodextrin <=> Maltose. Maltodextrin + H2O <=> Maltose (R11262, EC 3.2.1.1). Catalysed by maltose alpha-D-glucosyltransferase / alpha-amylase: J2J99_11855, J2J99_17160, treS.
L-Homoserine <=> O-Succinyl-L-homoserine. Succinyl-CoA + L-Homoserine <=> CoA + O-Succinyl-L-homoserine (R01777, EC 2.3.1.46). Catalysed by homoserine O-succinyltransferase/O-acetyltransferase: J2J99_21495.
Succinate <=> Succinyl-CoA. ATP + Succinate + CoA <=> ADP + Orthophosphate + Succinyl-CoA (R00405, EC 6.2.1.5). Catalysed by succinyl-CoA synthetase alpha subunit: sucD (J2J99_20630); succinyl-CoA synthetase beta subunit: sucC (J2J99_20640).
Succinate <=> Fumarate. Quinone + Succinate <=> Hydroquinone + Fumarate (R02164, EC 1.3.5.1). Catalysed by succinate dehydrogenase flavoprotein subunit: J2J99_20675; succinate dehydrogenase iron-sulfur subunit: J2J99_20670; succinate dehydrogenase cytochrome b subunit: sdhC (J2J99_20685); succinate dehydrogenase membrane anchor subunit: sdhD (J2J99_20680).
L-Threonine <=> Glycine. L-Threonine <=> Glycine + Acetaldehyde (R00751, EC 4.1.2.48). Catalysed by threonine aldolase: J2J99_18910.
L-Threonine <=> 2-Oxobutanoate. L-Threonine <=> 2-Oxobutanoate + Ammonia (R00996, EC 4.3.1.19). Catalysed by threonine dehydratase: ilvA, J2J99_18750, eutB; L-serine/L-threonine ammonia-lyase: J2J99_21815.
Fe-coproporphyrin III <=> Coproporphyrin III. Fe-coproporphyrin III + 2 H+ <=> Coproporphyrin III + Fe2+ (R11329, EC 4.99.1.9). Catalysed by protoporphyrin/coproporphyrin ferrochelatase: J2J99_18855.
Aminofructose 6-phosphate <=> Iminoerythrose 4-phosphate. Aminofructose 6-phosphate + D-Ribose 5-phosphate <=> Iminoerythrose 4-phosphate + Sedoheptulose 7-phosphate (R06590, EC 2.2.1.1). Catalysed by transketolase: J2J99_12470, J2J99_12475, tkt.
AMP <=> ADP. ATP + AMP <=> 2 ADP (R00127, EC 2.7.4.3). Catalysed by adenylate kinase: J2J99_08685.
IMP <=> 1-(5'-Phosphoribosyl)-5-formamido-4-imidazolecarboxamide. IMP + H2O <=> 1-(5'-Phosphoribosyl)-5-formamido-4-imidazolecarboxamide (R01127, EC 3.5.4.10). Catalysed by phosphoribosylaminoimidazolecarboxamide formyltransferase / IMP cyclohydrolase: purH (J2J99_21880).
IMP <=> Xanthosine 5'-phosphate. IMP + NAD+ + H2O <=> Xanthosine 5'-phosphate + NADH + H+ (R01130, EC 1.1.1.205). Catalysed by IMP dehydrogenase: guaB (J2J99_04190).
Xanthosine 5'-phosphate <=> Xanthine. Xanthosine 5'-phosphate + Diphosphate <=> Xanthine + 5-Phospho-alpha-D-ribose 1-diphosphate (R02142, EC 2.4.2.22, 2.4.2.8). Catalysed by hypoxanthine phosphoribosyltransferase: hpt (J2J99_20145); xanthine phosphoribosyltransferase: gpt (J2J99_09070).
Xanthosine 5'-phosphate <=> Xanthosine. Xanthosine 5'-phosphate + H2O <=> Xanthosine + Orthophosphate (R02719, EC 3.1.3.5). Catalysed by 5'/3'-nucleotidase: surE (J2J99_09485); 5'-nucleotidase / UDP-sugar diphosphatase: J2J99_18850.
Xanthosine <=> Xanthine. Xanthosine + Orthophosphate <=> Xanthine + alpha-D-Ribose 1-phosphate (R02297, EC 2.4.2.1). Catalysed by purine-nucleoside phosphorylase: J2J99_01180.
Sulfate <=> Adenylyl sulfate. ATP + Sulfate <=> Diphosphate + Adenylyl sulfate (R00529, EC 2.7.7.4). Catalysed by sulfate adenylyltransferase subunit 1: cysN (J2J99_05930); sulfate adenylyltransferase subunit 2: cysD (J2J99_05935).
L-Asparagine <=> L-Aspartate. ATP + L-Aspartate + L-Glutamine + H2O <=> AMP + Diphosphate + L-Asparagine + L-Glutamate (R00578, EC 6.3.5.4). Catalysed by asparagine synthase (glutamine-hydrolysing): asnB (J2J99_04105).
N-Acetylornithine <=> L-Ornithine. N-Acetylornithine + H2O <=> Acetate + L-Ornithine (R00669, EC 3.5.1.16). Catalysed by acetylornithine deacetylase: argE (J2J99_23840).
Ethanol <=> Acetaldehyde. Ethanol + NADP+ <=> Acetaldehyde + NADPH + H+ (R00746, EC 1.1.1.2). Catalysed by alcohol dehydrogenase (NADP+): J2J99_14515.
Ethanol <=> Acetaldehyde. Ethanol + NAD+ <=> Acetaldehyde + NADH + H+ (R00754, EC 1.1.1.1). Catalysed by alcohol dehydrogenase: J2J99_06315, J2J99_12885; S-(hydroxymethyl)glutathione dehydrogenase / alcohol dehydrogenase: J2J99_23690; alcohol dehydrogenase, propanol-preferring: J2J99_06315, J2J99_26370.
5-Phosphoribosylamine <=> 5-Phospho-alpha-D-ribose 1-diphosphate. 5-Phosphoribosylamine + Diphosphate + L-Glutamate <=> L-Glutamine + 5-Phospho-alpha-D-ribose 1-diphosphate + H2O (R01072, EC 2.4.2.14). Catalysed by amidophosphoribosyltransferase: J2J99_07385.
L-Leucine <=> 4-Methyl-2-oxopentanoate. L-Leucine + 2-Oxoglutarate <=> 4-Methyl-2-oxopentanoate + L-Glutamate (R01090, EC 2.6.1.42). Catalysed by branched-chain amino acid aminotransferase: J2J99_06320, J2J99_14435.
Butanoyl-CoA <=> Crotonoyl-CoA. Butanoyl-CoA + FAD <=> FADH2 + Crotonoyl-CoA (R01175, EC 1.3.8.1, 1.3.8.7). Catalysed by butyryl-CoA dehydrogenase: J2J99_24675; acyl-CoA dehydrogenase: J2J99_21570, J2J99_26480, J2J99_30460.
alpha-D-Glucose <=> beta-D-Glucose (R01602, EC 5.1.3.3). Catalysed by aldose 1-epimerase: J2J99_19595, J2J99_21500.
beta-D-Glucose <=> beta-D-Glucose 6-phosphate. ATP + beta-D-Glucose <=> ADP + beta-D-Glucose 6-phosphate (R01600, EC 2.7.1.2). Catalysed by glucokinase: J2J99_01075, J2J99_28500.
Apo-[acyl-carrier protein] <=> Acyl-carrier protein. CoA + Apo-[acyl-carrier protein] <=> Adenosine 3',5'-bisphosphate + Acyl-carrier protein (R01625, EC 2.7.8.7). Catalysed by holo-[acyl-carrier protein] synthase: J2J99_07190.
alpha-D-Glucose <=> alpha-D-Glucose 6-phosphate. ATP + alpha-D-Glucose <=> ADP + alpha-D-Glucose 6-phosphate (R01786, EC 2.7.1.2). Catalysed by glucokinase: J2J99_01075, J2J99_28500.
(S)-3-Hydroxybutanoyl-CoA <=> Acetoacetyl-CoA. (S)-3-Hydroxybutanoyl-CoA + NAD+ <=> Acetoacetyl-CoA + NADH + H+ (R01975, EC 1.1.1.35). Catalysed by 3-hydroxyacyl-CoA dehydrogenase / enoyl-CoA hydratase / 3-hydroxybutyryl-CoA epimerase: J2J99_02935.
N-Acetylornithine <=> N-Acetyl-L-glutamate 5-semialdehyde. N-Acetylornithine + 2-Oxoglutarate <=> N-Acetyl-L-glutamate 5-semialdehyde + L-Glutamate (R02283, EC 2.6.1.11). Catalysed by acetylornithine/N-succinyldiaminopimelate aminotransferase: J2J99_02735.
Prunasin <=> Mandelonitrile. Prunasin + H2O <=> Mandelonitrile + D-Glucose (R02558, EC 3.2.1.21). Catalysed by beta-glucosidase: J2J99_23305; beta-glucosidase: J2J99_19310.
(R,R)-Butane-2,3-diol <=> (R)-Acetoin. (R,R)-Butane-2,3-diol + NAD+ <=> (R)-Acetoin + NADH + H+ (R02946, EC 1.1.1.4). Catalysed by meso-butanediol dehydrogenase / (S,S)-butanediol dehydrogenase / diacetyl reductase: J2J99_12500.
Prunasin <=> Amygdalin. Prunasin + D-Glucose <=> Amygdalin + H2O (R02985, EC 3.2.1.21). Catalysed by beta-glucosidase: J2J99_23305; beta-glucosidase: J2J99_19310.
(S)-3-Hydroxybutanoyl-CoA <=> Crotonoyl-CoA. (S)-3-Hydroxybutanoyl-CoA <=> Crotonoyl-CoA + H2O (R03026, EC 4.2.1.150, 4.2.1.17). Catalysed by enoyl-CoA hydratase: J2J99_01980; short-chain-enoyl-CoA hydratase: J2J99_08830; 3-hydroxyacyl-CoA dehydrogenase / enoyl-CoA hydratase / 3-hydroxybutyryl-CoA epimerase: J2J99_02935.
(S)-2-Methylbutanoyl-CoA <=> 2-Methylbut-2-enoyl-CoA. (S)-2-Methylbutanoyl-CoA + Acceptor <=> 2-Methylbut-2-enoyl-CoA + Reduced acceptor (R03172, EC 1.3.8.1, 1.3.8.7). Catalysed by butyryl-CoA dehydrogenase: J2J99_24675; acyl-CoA dehydrogenase: J2J99_21570, J2J99_26480, J2J99_30460.
Links (S)-2-Methylbutanoyl-CoA and CoA. (S)-2-Methylbutanoyl-CoA + Enzyme N6-(dihydrolipoyl)lysine <=> CoA + [Dihydrolipoyllysine-residue (2-methylpropanoyl)transferase] S-(2-methylbutanoyl)dihydrolipoyllysine (R03174, EC 2.3.1.168). Catalysed by 2-oxoisovalerate dehydrogenase E2 component (dihydrolipoyl transacylase): J2J99_24690.
(S,S)-Butane-2,3-diol <=> (S)-Acetoin. (S,S)-Butane-2,3-diol + NAD+ <=> (S)-Acetoin + NADH + H+ (R03707, EC 1.1.1.76). Catalysed by meso-butanediol dehydrogenase / (S,S)-butanediol dehydrogenase / diacetyl reductase: J2J99_12500.
5-Phosphoribosylamine <=> 5'-Phosphoribosylglycinamide. ATP + 5-Phosphoribosylamine + Glycine <=> ADP + Orthophosphate + 5'-Phosphoribosylglycinamide (R04144, EC 6.3.4.13). Catalysed by phosphoribosylamine---glycine ligase: purD (J2J99_04695).
5'-Phosphoribosylglycinamide <=> 5'-Phosphoribosyl-N-formylglycinamide. 10-Formyltetrahydrofolate + 5'-Phosphoribosylglycinamide <=> Tetrahydrofolate + 5'-Phosphoribosyl-N-formylglycinamide (R04325, EC 2.1.2.2). Catalysed by phosphoribosylglycinamide formyltransferase 1: J2J99_07650.
5'-Phosphoribosyl-N-formylglycinamide <=> 2-(Formamido)-N1-(5'-phosphoribosyl)acetamidine. ATP + 5'-Phosphoribosyl-N-formylglycinamide + L-Glutamine + H2O <=> ADP + Orthophosphate + 2-(Formamido)-N1-(5'-phosphoribosyl)acetamidine + L-Glutamate (R04463, EC 6.3.5.3). Catalysed by phosphoribosylformylglycinamidine synthase subunit PurS: purS (J2J99_11965); phosphoribosylformylglycinamidine synthase subunit PurQ / glutaminase: purQ; phosphoribosylformylglycinamidine synthase subunit PurL: purL (J2J99_12000).
2-(Formamido)-N1-(5'-phosphoribosyl)acetamidine <=> Aminoimidazole ribotide. ATP + 2-(Formamido)-N1-(5'-phosphoribosyl)acetamidine <=> ADP + Orthophosphate + Aminoimidazole ribotide (R04208, EC 6.3.3.1). Catalysed by phosphoribosylformylglycinamidine cyclo-ligase: J2J99_07655.
Aminoimidazole ribotide <=> 5-Carboxyamino-1-(5-phospho-D-ribosyl)imidazole. ATP + Aminoimidazole ribotide + HCO3- <=> ADP + Orthophosphate + 5-Carboxyamino-1-(5-phospho-D-ribosyl)imidazole (R07404, EC 6.3.4.18). Catalysed by 5-(carboxyamino)imidazole ribonucleotide synthase: J2J99_18715.
5-Carboxyamino-1-(5-phospho-D-ribosyl)imidazole <=> 1-(5-Phospho-D-ribosyl)-5-amino-4-imidazolecarboxylate (R07405, EC 5.4.99.18). Catalysed by 5-(carboxyamino)imidazole ribonucleotide mutase: purE (J2J99_18710).
1-(5-Phospho-D-ribosyl)-5-amino-4-imidazolecarboxylate <=> 1-(5'-Phosphoribosyl)-5-amino-4-(N-succinocarboxamide)-imidazole. ATP + 1-(5-Phospho-D-ribosyl)-5-amino-4-imidazolecarboxylate + L-Aspartate <=> ADP + Orthophosphate + 1-(5'-Phosphoribosyl)-5-amino-4-(N-succinocarboxamide)-imidazole (R04591, EC 6.3.2.6). Catalysed by phosphoribosylaminoimidazole-succinocarboxamide synthase: J2J99_11960, J2J99_17765.
1-(5'-Phosphoribosyl)-5-amino-4-(N-succinocarboxamide)-imidazole <=> 1-(5'-Phosphoribosyl)-5-amino-4-imidazolecarboxamide. 1-(5'-Phosphoribosyl)-5-amino-4-(N-succinocarboxamide)-imidazole <=> Fumarate + 1-(5'-Phosphoribosyl)-5-amino-4-imidazolecarboxamide (R04559, EC 4.3.2.2). Catalysed by adenylosuccinate lyase: J2J99_11920.
1-(5'-Phosphoribosyl)-5-amino-4-imidazolecarboxamide <=> 1-(5'-Phosphoribosyl)-5-formamido-4-imidazolecarboxamide. 10-Formyltetrahydrofolate + 1-(5'-Phosphoribosyl)-5-amino-4-imidazolecarboxamide <=> Tetrahydrofolate + 1-(5'-Phosphoribosyl)-5-formamido-4-imidazolecarboxamide (R04560, EC 2.1.2.3). Catalysed by phosphoribosylaminoimidazolecarboxamide formyltransferase / IMP cyclohydrolase: purH.
(2S,3S)-3-Hydroxy-2-methylbutanoyl-CoA <=> 2-Methylacetoacetyl-CoA. (2S,3S)-3-Hydroxy-2-methylbutanoyl-CoA + NAD+ <=> 2-Methylacetoacetyl-CoA + NADH + H+ (R04203, EC 1.1.1.35). Catalysed by 3-hydroxyacyl-CoA dehydrogenase / enoyl-CoA hydratase / 3-hydroxybutyryl-CoA epimerase: J2J99_02935.
(2S,3S)-3-Hydroxy-2-methylbutanoyl-CoA <=> 2-Methylbut-2-enoyl-CoA. (2S,3S)-3-Hydroxy-2-methylbutanoyl-CoA <=> 2-Methylbut-2-enoyl-CoA + H2O (R04204, EC 4.2.1.17). Catalysed by enoyl-CoA hydratase: J2J99_01980; 3-hydroxyacyl-CoA dehydrogenase / enoyl-CoA hydratase / 3-hydroxybutyryl-CoA epimerase: J2J99_02935.
2-Octaprenyl-6-methoxy-1,4-benzoquinone <=> 2-Octaprenyl-3-methyl-6-methoxy-1,4-benzoquinone. 2-Octaprenyl-6-methoxy-1,4-benzoquinone + S-Adenosyl-L-methionine <=> 2-Octaprenyl-3-methyl-6-methoxy-1,4-benzoquinone + S-Adenosyl-L-homocysteine (R04990). Catalysed by demethylmenaquinone methyltransferase / 2-methoxy-6-polyprenyl-1,4-benzoquinol methylase: ubiE.
2-Octaprenyl-3-methyl-5-hydroxy-6-methoxy-1,4-benzoquinone <=> Ubiquinone-8. 2-Octaprenyl-3-methyl-5-hydroxy-6-methoxy-1,4-benzoquinone + S-Adenosyl-L-methionine <=> Ubiquinone-8 + S-Adenosyl-L-homocysteine (R05614, EC 2.1.1.64). Catalysed by 2-polyprenyl-6-hydroxyphenyl methylase / 3-demethylubiquinone-9 3-methyltransferase: ubiG.
dTDP-6-deoxy-beta-L-talose <=> dTDP-L-rhamnose (R10279, EC 5.1.3.25). Catalysed by dTDP-L-rhamnose 4-epimerase: J2J99_04050.
meso-2,3-Butanediol <=> (R)-Acetoin. meso-2,3-Butanediol + NAD+ <=> (R)-Acetoin + NADH + H+ (R10505, EC 1.1.1.-). Catalysed by meso-butanediol dehydrogenase / (S,S)-butanediol dehydrogenase / diacetyl reductase: J2J99_12500.
Very-long-chain acyl-CoA <=> Very-long-chain alpha-carboxyacyl-CoA. ATP + Very-long-chain acyl-CoA + HCO3- <=> ADP + Orthophosphate + Very-long-chain alpha-carboxyacyl-CoA (R13256, EC 6.4.1.-). Catalysed by acetyl-CoA/propionyl-CoA/long-chain acyl-CoA carboxylase, biotin carboxylase, biotin carboxyl carrier protein: J2J99_12505, J2J99_29520.
UDP-glucose <=> D-Glucose 1-phosphate. UTP + D-Glucose 1-phosphate <=> Diphosphate + UDP-glucose (R00289, EC 2.7.7.9). Catalysed by UTP--glucose-1-phosphate uridylyltransferase: galU (J2J99_18880).
D-Fructose <=> D-Fructose 6-phosphate. ATP + D-Fructose <=> ADP + D-Fructose 6-phosphate (R00760, EC 2.7.1.4). Catalysed by fructokinase: J2J99_02540, J2J99_32100.
Sucrose <=> D-Fructose. Sucrose + H2O <=> D-Fructose + D-Glucose (R00801, EC 3.2.1.20, 3.2.1.26). Catalysed by alpha-glucosidase: J2J99_03690, J2J99_16215; beta-fructofuranosidase: J2J99_23055, J2J99_26120.
UDP-glucose <=> alpha,alpha'-Trehalose 6-phosphate. UDP-glucose + alpha-D-Glucose 6-phosphate <=> UDP + alpha,alpha'-Trehalose 6-phosphate (R02737, EC 2.4.1.15). Catalysed by trehalose 6-phosphate synthase: otsA (J2J99_02545).
alpha,alpha'-Trehalose 6-phosphate <=> alpha,alpha-Trehalose. alpha,alpha'-Trehalose 6-phosphate + H2O <=> alpha,alpha-Trehalose + Orthophosphate (R02778, EC 3.1.3.12). Catalysed by trehalose 6-phosphate phosphatase: otsB (J2J99_26910).
Links UDP-glucose and UDP-6-sulfoquinovose. UDP-glucose + Sulfite <=> UDP-6-sulfoquinovose + H2O (R05775, EC 3.13.1.1). Catalysed by UDP-sulfoquinovose synthase: J2J99_18370.
(S)-3-Methyl-2-oxopentanoic acid + Enzyme N6-(lipoyl)lysine <=> [Dihydrolipoyllysine-residue (2-methylpropanoyl)transferase] S-(2-methylbutanoyl)dihydrolipoyllysine + CO2 (R04225, EC 1.2.4.4). Catalysed by 2-oxoisovalerate dehydrogenase E1 component subunit alpha: J2J99_24680; 2-oxoisovalerate dehydrogenase E1 component subunit beta: J2J99_24685; 2-oxoisovalerate dehydrogenase E1 component: J2J99_32085.
Prephytoene diphosphate <=> all-trans-Phytoene + Diphosphate (R07270, EC 2.5.1.32). Catalysed by 15-cis-phytoene synthase: J2J99_09520.
Enzyme N6-(dihydrolipoyl)lysine + NAD+ <=> Enzyme N6-(lipoyl)lysine + NADH + H+ (R07618, EC 1.8.1.4). Catalysed by dihydrolipoyl dehydrogenase: lpdA, J2J99_20590.

Other genes on the map:
J2J99_05300: pyruvate, phosphate dikinase [K01006; EC 2.7.9.1]
plsX (J2J99_07880): phosphate acyltransferase PlsX [K03621; EC 2.3.1.274]

Modules complete in this genome:
Valine/isoleucine biosynthesis, pyruvate => valine / 2-oxobutanoate => isoleucine (M00019)
Cysteine biosynthesis, serine => cysteine (M00021)
Shikimate pathway, phosphoenolpyruvate + erythrose-4P => chorismate (M00022)
Tryptophan biosynthesis, chorismate => tryptophan (M00023)
Phenylalanine biosynthesis, chorismate => phenylpyruvate => phenylalanine (M00024)
C10-C20 isoprenoid biosynthesis, bacteria (M00364)
Histidine biosynthesis, PRPP => histidine (M00026)
Tyrosine biosynthesis, chorismate => arogenate => tyrosine (M00040)
Glyoxylate cycle (M00012)
Pantothenate biosynthesis, valine/L-aspartate => pantothenate (M00119)
Threonine biosynthesis, aspartate => homoserine => threonine (M00018)
C5 isoprenoid biosynthesis, non-mevalonate pathway (M00096)
Trehalose biosynthesis, D-glucose-1P => trehalose (M00565)
Leucine biosynthesis, 2-oxoisovalerate => 2-oxoisocaproate (M00432)
dTDP-L-Rha biosynthesis, Glc-1P => dTDP-L-Rha (M00793)
